Lactobacillus crispatus strain UMNLC8 (Tjmoutinho/Lactobacillus): Nicotinate and nicotinamide metabolism
Organism: Lactobacillus crispatus
8 reactions and 7 genes.
The model file names no subsystems; reactions are grouped by the subsystem or pathway that their identifiers have in BiGG, VMH, KEGG or MetaCyc, so a group may be only a fragment of its pathway.

reaction | equation | compartment | EC | gene rule | PMID
Nicotinamide amidohydrolase | H2O + Nicotinamide → NH3 + Niacin | cytosol | 3.5.1.19, 3.5.1.4 | 47770__SBML_DOTFSBML_DOT__peg_._1056 | -
Nicotinate D-ribonucleotide:diphosphate phosphoribosyltransferase | PPi + Nicotinate ribonucleotide ⇌ PRPP + Niacin | cytosol | 2.4.2.11 | 47770__SBML_DOTFSBML_DOT__peg_._1935 | -
Nicotinate-nucleotide:pyrophosphate phosphoribosyltransferase (carboxylating) | H+ + PRPP + Quinolinate → CO2 + PPi + Nicotinate ribonucleotide | cytosol | 2.4.2.19 | 47770__SBML_DOTFSBML_DOT__peg_._1601 | -
ATP:nicotinamide-nucleotide adenylyltransferase | ATP + Nicotinate ribonucleotide ⇌ PPi + Deamido-NAD | cytosol | 2.7.7.1, 2.7.7.18 | 47770__SBML_DOTFSBML_DOT__peg_._1032 or 47770__SBML_DOTFSBML_DOT__peg_._1032 | -
deamido-NAD+:ammonia ligase (AMP-forming) | ATP + NH3 + Deamido-NAD → NAD + PPi + AMP + 2 H+ | cytosol | 6.3.1.5, 6.3.5.1 | 47770__SBML_DOTFSBML_DOT__peg_._1934 | -
ATP:N-ribosylnicotinamide 5'-phosphotransferase | ATP + N-Ribosylnicotinamide ⇌ ADP + H+ + Nicotinamide ribonucleotide | cytosol | 2.7.1.22 | 47770__SBML_DOTFSBML_DOT__peg_._194 | -
ATP:nicotinamide-nucleotide adenylyltransferase | ATP + Nicotinamide ribonucleotide ⇌ NAD + PPi | cytosol | 2.7.7.1, 2.7.7.18 | 47770__SBML_DOTFSBML_DOT__peg_._1032 | -
ATP:NAD+ 2'-phosphotransferase | ATP + NAD ⇌ NADP + ADP + H+ | cytosol | 2.7.1.23 | 47770__SBML_DOTFSBML_DOT__peg_._1799 | -

Genes: 47770__SBML_DOTFSBML_DOT__peg_._1601, 47770__SBML_DOTFSBML_DOT__peg_._1056, 47770__SBML_DOTFSBML_DOT__peg_._1032, 47770__SBML_DOTFSBML_DOT__peg_._1935, 47770__SBML_DOTFSBML_DOT__peg_._194, 47770__SBML_DOTFSBML_DOT__peg_._1799, 47770__SBML_DOTFSBML_DOT__peg_._1934